Glutamate metabolism in Escherichia coli TA143
Subsystem of AGORA2 Escherichia coli TA143, a genome-scale metabolic model of Escherichia coli TA143, version 2.01. It holds 10 reactions and 19 genes.

- D-Glutamate <-> L-glutamate in the cytosol. glutamate racemase (EC 5.1.1.3), encoded by 656437.3.4463.peg. MetaNetX MNXR31606.
- 4-Aminobutanoate + 2-Oxoglutarate <-> L-glutamate + Succinic semialdehyde in the cytosol. 4-aminobutyrate transaminase (EC 2.6.1.19), encoded by ECMG_RS15475 or ECMG_RS08870. MetaNetX MNXR30569.
- 2-Oxoglutarate + L-alanine <-> L-glutamate + Pyruvate in the cytosol. L-Alanine Transaminase (EC 2.6.1.2), encoded by 656437.3.2575.peg. Rhea 19456; KEGG R00258; MetaNetX MNXR95698.
- ATP + L-glutamate + Ammonium -> ADP + L-glutamine + H+ + phosphate in the cytosol. Glutamine Synthetase (EC 6.3.1.2), encoded by 656437.3.4354_18.peg. Rhea 16172; KEGG R00253; MetaNetX MNXR100024.
- L-glutamine + H2O -> L-glutamate + Ammonium in the cytosol. glutaminase (EC 1.4.1.13, 1.4.7.1, 3.5.1.2, 3.5.1.38, 4.3.3.6, 6.3.4.2, 6.3.5.2, 6.3.5.4, 6.3.5.5), encoded by 656437.3.1577.peg or 656437.3.1760.peg or 656437.3.575.peg. Rhea 15892; KEGG R00256; MetaNetX MNXR100030.
- L-glutamate + H+ -> 4-Aminobutanoate + CO2 in the cytosol. Glutamate Decarboxylase (EC 4.1.1.15), encoded by ECMG_RS04520 or ECMG_RS04525 or ECMG_RS14495 or ECMG_RS14490. Rhea 17788; KEGG R00261; MetaNetX MNXR95942.
- 2 L-glutamate + NADP+ <-> 2-Oxoglutarate + L-glutamine + H+ + NADPH in the cytosol. L-Glutamate:NADP+ oxidoreductase (transaminating) (EC 1.4.1.13), encoded by (ECMG_RS06000 or ECMG_RS09025) and ECMG_RS06005. MetaNetX MNXR31609.
- 2-Oxoglutarate + L-glutamine + H+ + NADH -> 2 L-glutamate + NAD+ in the cytosol. glutamate synthase (NADH2) (EC 1.4.1.13), encoded by 656437.3.3639_1.peg or 656437.3.3640_2.peg. MetaNetX MNXR31608.
- 1-Pyrroline-5-carboxylate + 2 H2O + NAD+ -> L-glutamate + H+ + NADH in the cytosol. 1-pyrroline-5-carboxylate dehydrogenase (EC 1.5.1.12), encoded by ECMG_RS16860 or ECMG_RS16865. MetaNetX MNXR69619.
- L-Glutamate 5-semialdehyde + H2O + NAD+ -> L-glutamate + 2 H+ + NADH in the cytosol. 1-pyrroline-5-carboxylate dehydrogenase (EC 1.5.1.12), encoded by ECMG_RS16865 or ECMG_RS16860. MetaNetX MNXR32297.

Genes: ECMG_RS15475, ECMG_RS08870, 656437.3.2575.peg, 656437.3.4354_18.peg, ECMG_RS04520, ECMG_RS04525, ECMG_RS14495, ECMG_RS14490, 656437.3.1577.peg, 656437.3.1760.peg, 656437.3.575.peg, ECMG_RS06000, ECMG_RS09025, ECMG_RS06005, 656437.3.4463.peg, 656437.3.3639_1.peg, 656437.3.3640_2.peg, ECMG_RS16860, ECMG_RS16865